Thiamine metabolism in an organism or community that the file does not name
Subsystem of SRR9206290.asm1 (Gibbons-Lab/2021_microbiome_course_data), a genome-scale metabolic model of an organism or community that the file does not name. It holds 5 reactions and 3 genes.
The model file names no subsystems; reactions are grouped by the subsystem or pathway that their identifiers have in BiGG, VMH, KEGG or MetaCyc, so a group may be only a fragment of its pathway.

1. 4 amino 5 hydroxymethyl 2 methylpyrimidine synthetase (AHMMPS)
   5-amino-1-(5-phospho-D-ribosyl)imidazole + 2 H+ → 4-Amino-5-hydroxymethyl-2-methylpyrimidine + Glycolaldehyde + Phosphate  (cytosol)
   Genes: k141_116_160
   MetaNetX MNXR95632

2. Thiamin phosphatase (THMP), EC 3.1.3.2
   H2O + Thiamin monophosphate → Phosphate + Thiamin  (cytosol)
   MetaNetX MNXR138861

3. Thiamine diphosphokinase (TMDPK), EC 2.7.6.2
   ATP + Thiamin → AMP + H+ + Thiamine diphosphate  (cytosol)
   Genes: k141_26_12
   MetaNetX MNXR138867

4. Thiaminase (TMN), EC 3.5.99.2
   H2O + Thiamin → 4-Amino-5-hydroxymethyl-2-methylpyrimidine + 4-Methyl-5-(2-hydroxyethyl)-thiazole + H+  (cytosol)
   MetaNetX MNXR138876

5. Thiazole synthesis from xylulose (THZSN_1)
   L-Cysteine + 1-deoxy-D-xylulose + Oxidized ferredoxin + L-Tyrosine → 4-Hydroxy-benzyl alcohol + 4-Methyl-5-(2-hydroxyethyl)-thiazole + CO2 + Reduced ferredoxin + H2O + 2 H+ + Ammonium + Pyruvate  (cytosol)
   Genes: k141_116_159
   MetaNetX MNXR104863

Genes: k141_116_160, k141_116_159, k141_26_12